Vitamin B6 metabolism in Staphylococcus lugdunensis
Subsystem of 28035.9 (emmamglass/PATHGENN), a genome-scale metabolic model of Staphylococcus lugdunensis. It holds 7 reactions and 6 genes.
The model file names no subsystems; reactions are grouped by the subsystem or pathway that their identifiers have in BiGG, VMH, KEGG or MetaCyc, so a group may be only a fragment of its pathway.
Gene identifiers with a prefix, such as eda:GWR55_17120, appear to be sequence matches in KEGG and can belong to other species.

reaction | equation | compartment | EC | gene rule | PMID
rxn38275_c: PYRIDOXINE-4-DEHYDROGENASE-RXN | Pyridoxol + NADP ⇌ Pyridoxal + NADPH + H+ | cytosol | 1.1.1.65 | eda:GWR55_17120 or pcay:FRD00_18030 | -
rxn38691_c: Rxnbwi-11.D | ATP + Pyridoxal ⇌ Pyridoxal phosphate + ADP + H+ | cytosol | 2.7.1.35 | slg:SLGD_02309 or rsk:RSKD131_0231 | -
rxn38692_c: 2.7.1.35 (Plastidal) | ATP + Pyridoxol ⇌ Pyridoxine phosphate + ADP + H+ | cytosol | 2.7.1.-, 2.7.1.35 | slg:SLGD_02309 or rsk:RSKD131_0231 | -
rxn38694_c: 2.7.1.35 (Plastidal) | PM + ATP ⇌ Pyridoxamine phosphate + ADP + H+ | cytosol | 2.7.1.35 | slg:SLGD_02309 or rsk:RSKD131_0231 | -
rxn03446_c: O-Phospho-4-hydroxy-L-threonine phospho-lyase (adding water) | 4-(Phosphonooxy)-threonine + H2O → 4-Hydroxy-L-threonine + Phosphate | cytosol | 4.2.3.1 | slg:SLGD_01569 | -
rxn03951_c: NAD-dependent threonine 4-phosphate dehydrogenase | NAD + 4-(Phosphonooxy)-threonine ⇌ 2-Amino-3-oxo-4-phosphonooxybutyrate + NADH + H+ | cytosol | 1.1.1.262 | rhj:HZY79_12550 | -
rxn05116_c: rxn05116 | H+ + 2-Amino-3-oxo-4-phosphonooxybutyrate → 3-Amino-2-oxopropyl phosphate + CO2 | cytosol | - | rhj:HZY79_12550 | -